Pathway: Amino sugar and nucleotide sugar metabolism - Streptococcus agalactiae SA20
KEGG pathway sags00520
Organism: Streptococcus agalactiae SA20 (Prokaryotes > Bacteria > Bacilli > Streptococcus)
Derived from the reference map by orthology, which does not show that the pathway is active here.
Class: Metabolism > Glycan biosynthesis and metabolism

UDP-MurNAc biosynthesis, Fru-6P => UDP-MurNAc (module M00995, complete in this genome)
1. D-Fructose 6-phosphate => D-Glucosamine 6-phosphate. L-Glutamine + D-Fructose 6-phosphate <=> L-Glutamate + D-Glucosamine 6-phosphate (R00768, EC 2.6.1.16). Catalysed by glutamine---fructose-6-phosphate transaminase (isomerizing): glmS (SaSA20_0793).
2. D-Glucosamine 6-phosphate <=> alpha-D-Glucosamine 1-phosphate. alpha-D-Glucosamine 1-phosphate <=> D-Glucosamine 6-phosphate (R02060, EC 5.4.2.10). Catalysed by phosphoglucosamine mutase: glmM (SaSA20_0762).
3. alpha-D-Glucosamine 1-phosphate => N-Acetyl-alpha-D-glucosamine 1-phosphate. Acetyl-CoA + alpha-D-Glucosamine 1-phosphate <=> CoA + N-Acetyl-alpha-D-glucosamine 1-phosphate (R05332, EC 2.3.1.157). Catalysed by bifunctional UDP-N-acetylglucosamine pyrophosphorylase / glucosamine-1-phosphate N-acetyltransferase: glmU (SaSA20_1264).
4. N-Acetyl-alpha-D-glucosamine 1-phosphate => UDP-N-acetyl-alpha-D-glucosamine. UTP + N-Acetyl-alpha-D-glucosamine 1-phosphate <=> Diphosphate + UDP-N-acetyl-alpha-D-glucosamine (R00416, EC 2.7.7.23). Catalysed by bifunctional UDP-N-acetylglucosamine pyrophosphorylase / glucosamine-1-phosphate N-acetyltransferase: glmU.
5. UDP-N-acetyl-alpha-D-glucosamine => UDP-N-acetyl-3-(1-carboxyvinyl)-D-glucosamine. Phosphoenolpyruvate + UDP-N-acetyl-alpha-D-glucosamine <=> UDP-N-acetyl-3-(1-carboxyvinyl)-D-glucosamine + Orthophosphate (R00660, EC 2.5.1.7). Catalysed by UDP-N-acetylglucosamine 1-carboxyvinyltransferase: murA1 (SaSA20_0718), murA (SaSA20_0741).
6. UDP-N-acetyl-3-(1-carboxyvinyl)-D-glucosamine => UDP-N-acetylmuramate. UDP-N-acetylmuramate + NAD+ <=> UDP-N-acetyl-3-(1-carboxyvinyl)-D-glucosamine + NADH + H+ (R03191, EC 1.3.1.98). Catalysed by UDP-N-acetylmuramate dehydrogenase: murB (SaSA20_0937). Alternatively: UDP-N-acetylmuramate + NADP+ <=> UDP-N-acetyl-3-(1-carboxyvinyl)-D-glucosamine + NADPH + H+ (R03192, EC 1.3.1.98). Catalysed by UDP-N-acetylmuramate dehydrogenase: murB.

UDP-Glc biosynthesis, Glc => UDP-Glc (module M00549, partly present)
1. alpha-D-Glucose => alpha-D-Glucose 6-phosphate. Reaction R01786 or R02189. No gene is listed for this step.
2. alpha-D-Glucose 6-phosphate <=> D-Glucose 1-phosphate. D-Glucose 1-phosphate <=> alpha-D-Glucose 6-phosphate (R00959, EC 5.4.2.2). Catalysed by phosphoglucomutase: pgmA (SaSA20_0890), SaSA20_0478.
3. D-Glucose 1-phosphate <=> UDP-glucose. UTP + D-Glucose 1-phosphate <=> Diphosphate + UDP-glucose (R00289, EC 2.7.7.9). Catalysed by UTP--glucose-1-phosphate uridylyltransferase: galU (SaSA20_0372).

Further reactions
* UDP-glucuronate => UDP-D-xylose. UDP-glucuronate <=> UDP-D-xylose + CO2 (R01384, EC 4.1.1.35). Catalysed by UDP-glucuronate decarboxylase: SaSA20_1158.
* D-Fructose 6-phosphate <=> D-Mannose 6-phosphate. D-Mannose 6-phosphate <=> D-Fructose 6-phosphate (R00772, EC 5.3.1.8). Catalysed by mannose-6-phosphate isomerase: SaSA20_1401.
* alpha-D-Galactose 1-phosphate <=> UDP-alpha-D-galactose. UDP-glucose + alpha-D-Galactose 1-phosphate <=> D-Glucose 1-phosphate + UDP-alpha-D-galactose (R00955, EC 2.7.7.12). Catalysed by UDPglucose--hexose-1-phosphate uridylyltransferase: galT (SaSA20_0417).
* UDP-glucose <=> UDP-alpha-D-galactose (R00291, EC 5.1.3.2). Catalysed by UDP-glucose 4-epimerase: galE_1 (SaSA20_0418), galE_2 (SaSA20_1579).
* D-Glucosamine 6-phosphate => D-Fructose 6-phosphate. D-Glucosamine 6-phosphate + H2O <=> D-Fructose 6-phosphate + Ammonia (R00765, EC 3.5.99.6). Catalysed by glucosamine-6-phosphate deaminase: nagB (SaSA20_0674).
* N-Acetyl-D-mannosamine 6-phosphate <=> N-Acetyl-D-glucosamine 6-phosphate. N-Acetyl-D-glucosamine 6-phosphate <=> N-Acetyl-D-mannosamine 6-phosphate (R02087, EC 5.1.3.9). Catalysed by N-acylglucosamine-6-phosphate 2-epimerase: SaSA20_0032.
* N-Acetyl-D-glucosamine 6-phosphate => D-Glucosamine 6-phosphate. N-Acetyl-D-glucosamine 6-phosphate + H2O <=> D-Glucosamine 6-phosphate + Acetate (R02059, EC 3.5.1.25). Catalysed by N-acetylglucosamine-6-phosphate deacetylase: nagA (SaSA20_0238).
* alpha-D-Glucose 6-phosphate <=> beta-D-Fructose 6-phosphate (R02740, EC 5.3.1.9). Catalysed by glucose-6-phosphate isomerase: pga (SaSA20_0368).
* alpha-D-Glucose 6-phosphate <=> D-Fructose 6-phosphate (R13199, EC 5.3.1.9). Catalysed by glucose-6-phosphate isomerase: pga.
* D-Mannose => D-Mannose 6-phosphate. Protein N(pi)-phospho-L-histidine + D-Mannose <=> Protein histidine + D-Mannose 6-phosphate (R02630, EC 2.7.1.191). Catalysed by mannose PTS system EIIA component: SaSA20_1607; mannose PTS system EIIAB component: SaSA20_0329; mannose PTS system EIIC component: SaSA20_0328, SaSA20_1605; mannose PTS system EIID component: SaSA20_0327, SaSA20_1604.
* D-Fructose => D-Fructose 6-phosphate. ATP + D-Fructose <=> ADP + D-Fructose 6-phosphate (R00760, EC 2.7.1.4). Catalysed by fructokinase: scrK (SaSA20_1402).

Other genes on the map
* neuB (SaSA20_0983): N-acetyl neuramic acid synthetase NeuB [K01654; EC 2.5.1.56]
* SaSA20_0038: N-acetylneuraminate lyase [K01639; EC 4.1.3.3]
* neuA (SaSA20_0980): N-acylneuraminate cytidylyltransferase [K00983; EC 2.7.7.43]

Modules complete in this genome
* UDP-GlcNAc biosynthesis, prokaryotes, Fru-6P => UDP-GlcNAc (M00909)
* UDP-MurNAc biosynthesis, Fru-6P => UDP-MurNAc (M00995)
